Fatty Acid Metabolism in an organism or community that the file does not name
Subsystem of SRR9220139.asm1 (Gibbons-Lab/2021_microbiome_course_data), a genome-scale metabolic model of an organism or community that the file does not name. It holds 141 reactions and 16 genes.
The model file names no subsystems; reactions are grouped by the subsystem or pathway that their identifiers have in BiGG, VMH, KEGG or MetaCyc, so a group may be only a fragment of its pathway.

reaction | equation | compartment | EC | gene rule | PMID
3HPTNCOAR: 3R 3 Hydroxypentanoyl CoA reductase | 3-Hydroxypentoyl-CoA + NADP+ → 3 Oxopentanoyl CoA + H+ + NADPH | cytosol | - | k141_115_91 | -
KAT33: 3 Oxopentanoyl CoA thiolase | 3 Oxopentanoyl CoA + CoA → Acetyl-CoA + Propanoyl-CoA | cytosol | - | k141_115_90 | -
FAS80_L: Fatty acid synthase  n C80   lumped reaction | Acetyl-CoA + 8 H+ + 3 Malonyl CoA + 6 NADPH → 3 CO2 + 4 CoA + 2 H2O + 6 NADP+ + Octanoate (n-C8:0) | cytosol | 2.3.1.85 | k141_13_22 and k141_219_23 | -
FAS100: Fatty acid synthase  n C100 | 3 H+ + Malonyl CoA + 2 NADPH + Octanoate (n-C8:0) → CO2 + CoA + Decanoate (n-C10:0) + H2O + 2 NADP+ | cytosol | 2.3.1.85 | k141_13_22 and k141_219_23 | -
FAS120: Fatty acid synthase  n C120 | Decanoate (n-C10:0) + 3 H+ + Malonyl CoA + 2 NADPH → CO2 + CoA + Dodecanoate (n-C12:0) + H2O + 2 NADP+ | cytosol | 2.3.1.85 | k141_13_22 and k141_219_23 | -
FAS140: Fatty acid synthase  n C140 | Dodecanoate (n-C12:0) + 3 H+ + Malonyl CoA + 2 NADPH → CO2 + CoA + H2O + 2 NADP+ + Tetradecanoate (n-C14:0) | cytosol | 2.3.1.85 | k141_226_54 or (k141_13_22 and k141_219_23) | -
FAO1: Fatty acid oxidation (tetradecanoate) | ATP + 7 CoA + 6 FAD + 6 H2O + 6 NAD+ + Tetradecanoate (n-C14:0) → 7 Acetyl-CoA + AMP + 6 FADH2 + 6 H+ + 6 NADH + Diphosphate | cytosol | - | k141_153_158 and k141_18_1 | -
FAS160: Fatty acid synthase  n C160 | 3 H+ + Malonyl CoA + 2 NADPH + Tetradecanoate (n-C14:0) → CO2 + CoA + H2O + Hexadecanoate (n-C16:0) + 2 NADP+ | cytosol | 2.3.1.85 | k141_13_22 and k141_219_23 | -
FAO2: Fatty acid oxidation (n-C16:0) | ATP + 8 CoA + 7 FAD + 7 H2O + Hexadecanoate (n-C16:0) + 7 NAD+ → 8 Acetyl-CoA + AMP + 7 FADH2 + 7 H+ + 7 NADH + Diphosphate | cytosol | - | k141_153_158 and k141_18_1 | -
FAS180: Fatty acid synthase  n C180 | 3 H+ + Hexadecanoate (n-C16:0) + Malonyl CoA + 2 NADPH → CO2 + CoA + H2O + 2 NADP+ + Octadecanoate (n-C18:0) | cytosol | 2.3.1.85 | k141_13_22 and k141_219_23 | -
FAO3: Fatty acid oxidation (octadecanoate) | ATP + 9 CoA + 8 FAD + 8 H2O + 8 NAD+ + Octadecanoate (n-C18:0) → 9 Acetyl-CoA + AMP + 8 FADH2 + 8 H+ + 8 NADH + Diphosphate | cytosol | - | k141_153_158 and k141_18_1 | -
FAS181: Fatty acid synthase  n C181 | 4 H+ + Hexadecanoate (n-C16:0) + Malonyl CoA + 3 NADPH + O2 → CO2 + CoA + 3 H2O + 3 NADP+ + Octadecenoate (n-C18:1) | cytosol | - | k141_13_22 and k141_219_23 | -
FAO10 | ATP + 9 CoA + 7 FAD + 8 H2O + 8 NAD+ + Octadecenoate (n-C18:1) → 9 Acetyl-CoA + AMP + 7 FADH2 + 8 H+ + 8 NADH + Diphosphate | cytosol | - | k141_153_158 and k141_18_1 | -
FAS161: Fatty acid synthase  n C161 | 4 H+ + Malonyl CoA + 3 NADPH + O2 + Tetradecanoate (n-C14:0) → CO2 + CoA + 3 H2O + Hexadecenoate (n-C16:1) + 3 NADP+ | cytosol | - | k141_13_22 and k141_219_23 | -
FAO11 | ATP + 8 CoA + 6 FAD + 7 H2O + Hexadecenoate (n-C16:1) + 7 NAD+ → 8 Acetyl-CoA + AMP + 6 FADH2 + 7 H+ + 7 NADH + Diphosphate | cytosol | - | k141_153_158 and k141_18_1 | -
HMR_0188: Long-Chain-Fatty-Acid Coenzyme A Ligase | ATP + CoA + Dodecanoate (n-C12:0) → AMP + Dodecanoyl-CoA (n-C12:0CoA) + Diphosphate | cytosol | - | k141_118_112 or k141_135_3 or k141_13_17 or k141_201_22 | -
ACOAD26f: Acyl CoA dehydrogenase  acyl CoA dehydrogenase  oleicyl CoA   C181d9 | FAD + Octadecenoyl-CoA (n-C18:1CoA) ⇌ FADH2 + Trans cis octadeca 2 9 dienoyl CoA | cytosol | - | k141_261_80 | -
ECOAH29: 3 hydroxyacyl CoA dehydratase  3 hydroxy  9Z  octadecenyl CoA | S 3 hydroxy 9Z octadecenyl CoA ⇌ H2O + Trans cis octadeca 2 9 dienoyl CoA | cytosol | - | k141_115_91 or k141_263_75 | -
ECOAH25: 3 hydroxyacyl CoA dehydratase  3 hydroxy  11Z  octadecenyl CoA | 3 hydroxy 11Z octadecenyl CoA ⇌ H2O + Trans cis octadeca 2 11 dienoyl CoA | cytosol | - | k141_115_91 or k141_263_75 | -
ACOAD22f: Acyl CoA dehydrogenase  vaccenyl CoA | FAD + Vaccenyl coenzyme A ⇌ FADH2 + Trans cis octadeca 2 11 dienoyl CoA | cytosol | - | k141_261_80 | -
ECOAH26: 3 hydroxyacyl CoA dehydratase  3 hydroxy  9Z  hexadecenyl CoA | S 3 hydroxy 9Z hexadecenyl CoA ⇌ H2O + (E)-hexadec-2-enoyl-CoA | cytosol | - | k141_115_91 or k141_263_75 | -
ACOAD23f: Acyl CoA dehydrogenase  cis hexadec 9 enoyl CoA | FAD + Hexadecenoyl-CoA (n-C16:1CoA) ⇌ FADH2 + (E)-hexadec-2-enoyl-CoA | cytosol | - | k141_261_80 | -
ECOAH27: 3 hydroxyacyl CoA dehydratase  3 hydroxy  7Z  tetradecenyl CoA | S 3 hydroxy 7Z tetradecenyl CoA ⇌ H2O + Trans cis tetradeca 2 7 dienoyl CoA | cytosol | - | k141_115_91 or k141_263_75 | -
ACOAD24f: Acyl CoA dehydrogenase  cis tetradec 7 enoyl CoA | FAD + Tetradecenoyl-CoA (n-C14:1CoA) ⇌ FADH2 + Trans cis tetradeca 2 7 dienoyl CoA | cytosol | - | k141_261_80 | -
ECOAH28: 3 hydroxyacyl CoA dehydratase  3 hydroxy  5Z  dodedecenyl CoA | S 3 hydroxy 5Z dodedecenyl CoA ⇌ Trans cis dodedeca 2 5 dienoyl CoA + H2O | cytosol | - | k141_115_91 or k141_263_75 | -
ACOAD25f: Acyl CoA dehydrogenase  cis dodedec 5 enoyl CoA  C121d5 | Cis dodedec 5 enoyl CoA + FAD + H+ ⇌ Trans cis dodedeca 2 5 dienoyl CoA + FADH2 | cytosol | - | k141_261_80 | -
ECOAH30: 3 hydroxyacyl CoA dehydratase  3 hydroxy  7Z  hexadecenyl CoA | S 3 hydroxy 7Z hexadecenyl CoA ⇌ H2O + Trans cis hexadeca 2 7 dienoyl CoA | cytosol | - | k141_115_91 or k141_263_75 | -
ACOAD27f: Acyl CoA dehydrogenase  cis hexadec 7 enoyl CoA | FAD + Cis hexadec 7 enoyl CoA ⇌ FADH2 + Trans cis hexadeca 2 7 dienoyl CoA | cytosol | - | k141_261_80 | -
ECOAH31: 3 hydroxyacyl CoA dehydratase  3 hydroxy  5Z  tetradecenyl CoA | 3-hydroxy-(5Z)-dodecenoyl-CoA ⇌ H2O + Trans cis tetradeca 2 5 dienoyl CoA | cytosol | - | k141_115_91 or k141_263_75 | -
ACOAD28f: Acyl CoA dehydrogenase  cis tetradec 5 enoyl CoA | FAD + Cis tetradec 5 enoyl CoATetradecenoyl CoA n C141d5CoA ⇌ FADH2 + Trans cis tetradeca 2 5 dienoyl CoA | cytosol | - | k141_261_80 | -
ECOAH32: 3 hydroxyacyl CoA dehydratase  3 hydroxy  6Z  octadecenyl CoA | S 3 hydroxy 6Z octadecenyl CoA ⇌ H2O + Trans cis octadeca 2 6 dienoyl CoA | cytosol | - | k141_115_91 or k141_263_75 | -
ACOAD29f: Acyl CoA dehydrogenase  petroselenyl CoA | FAD + Petroselenic coenzyme A + 2 H+ ⇌ FADH2 + Trans cis octadeca 2 6 dienoyl CoA | cytosol | - | k141_261_80 | -
ECOAH33: 3 hydroxyacyl CoA dehydratase  3 hydroxy  4Z  hexadecenyl CoA | S 3 hydroxy 4Z hexadecenyl CoA ⇌ H2O + Trans cis hexadeca 2 4 dienoyl CoA | cytosol | - | k141_115_91 or k141_263_75 | -
ACOAD30f: Acyl CoA dehydrogenase  cis hexadec 4 enoyl CoA | FAD + Cis hexadec 4 enoyl CoA + H+ ⇌ FADH2 + Trans cis hexadeca 2 4 dienoyl CoA | cytosol | - | k141_261_80 | -
ECOAH34: 3 hydroxyacyl CoA dehydratase  3 hydroxy  9Z 12Z  octadec dienyl CoA | S 3 hydroxy 9Z 12Z octadecedienyl CoA ⇌ H2O + Trans cis cis octadeca 2 9 12 trienoyl CoA | cytosol | - | k141_115_91 or k141_263_75 | -
ACOAD31f: Acyl CoA dehydrogenase  linoleic coenzyme A | FAD + Linoleic coenzyme A ⇌ FADH2 + Trans cis cis octadeca 2 9 12 trienoyl CoA + 2 H+ | cytosol | - | k141_261_80 | -
ECOAH35: 3 hydroxyacyl CoA dehydratase  3 hydroxy  7Z 10Z  hexadec dienyl CoA | 3-hydroxy-(7Z,10Z)-hexadecadienoyl-CoA ⇌ H2O + Trans cis cis hexadeca 2 7 10 trienoyl CoA | cytosol | - | k141_115_91 or k141_263_75 | -
ACOAD32f: Acyl CoA dehydrogenase  cis cis hexadec 7 10 dienoyl CoA | FAD + Cis cis hexadec 7 10 dienoyl CoA ⇌ FADH2 + Trans cis cis hexadeca 2 7 10 trienoyl CoA | cytosol | - | k141_261_80 | -
ECOAH36: 3 hydroxyacyl CoA dehydratase  3 hydroxy  5Z 8Z  tetradec dienyl CoA | S 3 hydroxy 5Z 8Z tetradecedienyl CoA ⇌ H2O + Trans cis cis tetradec 2 5 8 trienoyl CoA | cytosol | - | k141_115_91 or k141_263_75 | -
ACOAD33f: Acyl CoA dehydrogenase  cis cis tetradec 5 8 dienoyl CoA | FAD + Cis cis tetradec 5 8 dienoyl CoA ⇌ FADH2 + Trans cis cis tetradec 2 5 8 trienoyl CoA | cytosol | - | k141_261_80 | -
ECOAH37: 3 hydroxyacyl CoA dehydratase  3 hydroxy  6Z  dodedecenyl CoA | S 3 hydroxy 6Z dodedecenyl CoA ⇌ Trans cis dodedec 2 6 dienoyl CoA + H2O | cytosol | - | k141_115_91 or k141_263_75 | -
ECOAH38: 3 hydroxyacyl CoA dehydratase  3 hydroxy  4Z  decenyl CoA | 3 Hydroxy 4Z decenoyl CoA ⇌ 2 trans 4 cis decadienoyl CoA + H2O | cytosol | - | k141_115_91 or k141_263_75 | -
24DECOAR: 2 4 dienoyl CoA reductase | 2 trans 4 cis decadienoyl CoA + H+ + NADPH → Trans-Dec-2-enoyl-CoA + NADP+ | cytosol | - | k141_197_16 | -
ACOAD34f: Acyl CoA dehydrogenase  4 cis decenoyl CoA | 4 cis decenoyl CoA + FAD + 2 H+ ⇌ 2 trans 4 cis decadienoyl CoA + FADH2 | cytosol | - | k141_261_80 | -
FACOAL141: Fatty acid  CoA ligase  tetradecenoate | ATP + CoA + Tetradecenoate (n-C14:1) → AMP + Diphosphate + Tetradecenoyl-CoA (n-C14:1CoA) | cytosol | 6.2.1.3 | k141_118_112 or k141_135_3 or k141_13_17 or k141_201_22 | -
FACOAL181d11tpp: Fatty acid CoA ligase  octadecenoate transport via vectoral Co A coupling | ATP [cytosol] + CoA [cytosol] + H+ [periplasm] + Vaccenic acid [periplasm] → AMP [cytosol] + H+ [cytosol] + Diphosphate [cytosol] + Vaccenyl coenzyme A [cytosol] | several | - | k141_118_112 | -
HMR_0260: Palmitoyl Coenzyme A Hydrolase | H2O + Vaccenyl coenzyme A → CoA + H+ + Vaccenic acid | cytosol | - | k141_243_9 | -
FACOAL181d6t2pp: Fatty acid CoA ligase  petroselenic acid transport via vectoral Co A coupling | ATP [cytosol] + CoA [cytosol] + H+ [periplasm] + Petroselaidic acid [periplasm] → AMP [cytosol] + H+ [cytosol] + Diphosphate [cytosol] + Petroselenic coenzyme A [cytosol] | several | - | k141_118_112 | -
FACOAL182t2pp: Fatty acid CoA ligase  linoleic acid transport via vectoral Co A coupling | ATP [cytosol] + CoA [cytosol] + H+ [periplasm] + Linoleic acid (all cis C18:2) n-6 [periplasm] → AMP [cytosol] + H+ [cytosol] + Linoleic coenzyme A [cytosol] + Diphosphate [cytosol] | several | - | k141_118_112 | -
FACOAE1829Z12Z: Linoleoyl-CoA hydrolase (18:2(9Z,12Z)) | H2O + Linoleic coenzyme A → CoA + H+ + Linoleic acid (all cis C18:2) n-6 | cytosol | 3.1.2.2 | k141_243_9 | -
FACOAL60i: Fatty acid  CoA ligase  hexanoate | ATP + CoA + Hexanoate (n-C6:0) → AMP + Hexanoyl-CoA (n-C6:0CoA) + Diphosphate | cytosol | - | k141_118_112 | -
FACOAL70t2pp: Fatty acid  CoA ligase  heptanoate transport via vectoral Co A coupling | ATP [cytosol] + CoA [cytosol] + H+ [periplasm] + Heptanoate [periplasm] → AMP [cytosol] + H+ [cytosol] + Heptanoyl-COA [cytosol] + Diphosphate [cytosol] | several | - | k141_118_112 | -
ACOAD10f: Acyl CoA dehydrogenase  heptanoyl CoA | FAD + Heptanoyl-COA + 2 H+ ⇌ FADH2 + Hep 2 enoyl CoA | cytosol | - | k141_261_80 | -
ECOAH14: 3 hydroxyacyl CoA dehydratase  3 hydroxyheptanoyl CoA | H2O + Hep 2 enoyl CoA ⇌ 3 Hydroxyheptanoyl CoA | cytosol | - | k141_115_91 or k141_263_75 | -
HACD10i: 3 hydroxyacyl CoA dehydrogenase   3 oxoheptaryl CoA | 3 Hydroxyheptanoyl CoA + NAD+ → 3 oxoheptanoyl CoA + H+ + NADH | cytosol | - | k141_115_91 | -
KAT10: Acetyl CoA C acyltransferase  3 oxoheptaryl CoA | 3 oxoheptanoyl CoA + CoA → Acetyl-CoA + Pentanoyl-CoA | cytosol | - | k141_115_90 or k141_153_35 | -
FACOAE50: Fatty acid CoA thioesterase  pentanoate | H2O + Pentanoyl-CoA → CoA + H+ + Pentanoate | cytosol | - | k141_243_9 | -
FACOAL50i: Fatty acid  CoA ligase  pentanoate | ATP + CoA + Pentanoate → AMP + Diphosphate + Pentanoyl-CoA | cytosol | - | k141_118_112 | -
FACOAE70: Fatty acid CoA thioesterase  heptanoate | H2O + Heptanoyl-COA → CoA + H+ + Heptanoate | cytosol | - | k141_243_9 | -
FACOAL_70_c: Acyl-CoA synthetase (7:0) | ATP + CoA + Heptanoate → AMP + Heptanoyl-COA + Diphosphate | cytosol | - | k141_118_112 | -
FACOAL90t2pp: Fatty acid  CoA ligase  nonanoic acid transport via vectoral Co A coupling | ATP [cytosol] + CoA [cytosol] + H+ [periplasm] + Nonanoate [periplasm] → AMP [cytosol] + H+ [cytosol] + Nonanoyl CoA [cytosol] + Diphosphate [cytosol] | several | - | k141_118_112 | -
ACOAD11f: Acyl CoA dehydrogenase  nonanoyl CoA | FAD + Nonanoyl CoA ⇌ FADH2 + Nona 2 enoyl CoA + 2 H+ | cytosol | - | k141_261_80 | -
ECOAH15: 3 hydroxyacyl CoA dehydratase  3 hydroxynonanoyl CoA | H2O + Nona 2 enoyl CoA ⇌ 3 Hydroxynonanoyl CoA | cytosol | - | k141_115_91 or k141_263_75 | -
HACD11i: 3 hydroxyacyl CoA dehydrogenase  3 oxononaryl CoA | 3 Hydroxynonanoyl CoA + NAD+ → 3 Oxononanoyl CoA + H+ + NADH | cytosol | - | k141_115_91 | -
KAT11: Acetyl CoA C acyltransferase  3 oxononaryl CoA | 3 Oxononanoyl CoA + CoA → Acetyl-CoA + Heptanoyl-COA | cytosol | - | k141_115_90 or k141_153_35 | -
FACOAE90: Fatty acid CoA thioesterase  nonanoate | H2O + Nonanoyl CoA → CoA + H+ + Nonanoate | cytosol | - | k141_243_9 | -
FACOAL90i: Fatty acid  CoA ligase  nonanoic acid | ATP + CoA + Nonanoate → AMP + Nonanoyl CoA + Diphosphate | cytosol | - | k141_118_112 | -
FACOALP100t2pp: Fatty acid  CoA ligase  Phenyl decanoate transport via vectoral Co A coupling | ATP [cytosol] + CoA [cytosol] + H+ [periplasm] + 10 Phenyldecanoic acid [periplasm] → AMP [cytosol] + H+ [cytosol] + Phenyl Decanoyl CoA Phe C100CoA [cytosol] + Diphosphate [cytosol] | several | - | k141_118_112 | -
ACOAD12f: Acyl CoA dehydrogenase  Phenyldecanoyl CoA | FAD + Phenyl Decanoyl CoA Phe C100CoA + 2 H+ ⇌ FADH2 + Phenyl deca 2 enoyl CoA | cytosol | - | k141_261_80 | -
ECOAH16: 3 hydroxyacyl CoA dehydratase  3 hydroxyphenyldecanoyl CoA | H2O + Phenyl deca 2 enoyl CoA ⇌ 3 Hydroxyphenyldecanoyl CoA | cytosol | - | k141_115_91 or k141_263_75 | -
HACD12i: 3 hydroxyacyl CoA dehydrogenase  3 oxophenydecanoyl CoA | 3 Hydroxyphenyldecanoyl CoA + NAD+ → 3 Oxophenyldecanoyl CoA + H+ + NADH | cytosol | - | k141_115_91 | -
KAT12: Acetyl CoA C acyltransferase  3 oxophenyldecanoyl CoA | 3 Oxophenyldecanoyl CoA + CoA → Acetyl-CoA + Phenyl Octanoyl CoA Phe C80CoA | cytosol | - | k141_115_90 | -
ACOAD14f: Acyl CoA dehydrogenase  Phenyloctanoyl CoA | FAD + Phenyl Octanoyl CoA Phe C80CoA + 2 H+ ⇌ FADH2 + Phenyl octa 2 enoyl CoA | cytosol | - | k141_261_80 | -
ECOAH18: 3 hydroxyacyl CoA dehydratase  3 hydroxyphenyloctanoyl CoA | H2O + Phenyl octa 2 enoyl CoA ⇌ 3 Hydroxyphenyloctanoyl CoA | cytosol | - | k141_115_91 or k141_263_75 | -
HACD14i: 3 hydroxyacyl CoA dehydrogenase  3 oxophenyoctanoyl CoA | 3 Hydroxyphenyloctanoyl CoA + NAD+ → 3 Oxophenyloctanoyl CoA + H+ + NADH | cytosol | - | k141_115_91 | -
KAT14: Acetyl CoA C acyltransferase  3 oxophenyloctanoyl CoA | 3 Oxophenyloctanoyl CoA + CoA → Acetyl-CoA + Phenyl Hexanoyl CoA Phe C160CoA | cytosol | - | k141_115_90 | -
ACOAD16f: Acyl CoA dehydrogenase  Phenylhexanoyl CoA | FAD + Phenyl Hexanoyl CoA Phe C160CoA + 2 H+ ⇌ FADH2 + Phenyl hexa 2 enoyl CoA | cytosol | - | k141_261_80 | -
ECOAH20: 3 hydroxyacyl CoA dehydratase  3 hydroxyphenylhexanoyl CoA | H2O + Phenyl hexa 2 enoyl CoA ⇌ 3 Hydroxyphenylhexanoyl CoA | cytosol | - | k141_115_91 or k141_263_75 | -
HACD16i: 3 hydroxyacyl CoA dehydrogenase  3 oxophenyhexanoyl CoA | 3 Hydroxyphenylhexanoyl CoA + NAD+ → 3 Oxophenylhexanoyl CoA + H+ + NADH | cytosol | - | k141_115_91 | -
KAT16: Acetyl CoA C acyltransferase  3 oxophenylhexanoyl CoA | 3 Oxophenylhexanoyl CoA + CoA → Acetyl-CoA + 4 Phenyl butyryl CoA Phe C4CoA | cytosol | - | k141_115_90 | -
ACOAD18f: Acyl CoA dehydrogenase  Phenylbutyryl CoA | FAD + 4 Phenyl butyryl CoA Phe C4CoA + 2 H+ ⇌ FADH2 + 4 Phenyl but 2 enoyl CoA | cytosol | - | k141_261_80 | -
ECOAH22: 3 hydroxyacyl CoA dehydratase  3 hydroxyphenylbutyryl CoA | H2O + 4 Phenyl but 2 enoyl CoA ⇌ 3 Hydroxyphenylbutanoyl CoA | cytosol | - | k141_115_91 or k141_263_75 | -
HACD18i: 3 hydroxyacyl CoA dehydrogenase  3 oxophenybutyryl CoA | 3 Hydroxyphenylbutanoyl CoA + NAD+ → 3 Oxophenylbutanoyl CoA + H+ + NADH | cytosol | - | k141_115_91 | -
KAT18: Acetyl CoA C acyltransferase  3 oxophenylbutyryl CoA | 3 Oxophenylbutanoyl CoA + CoA → Acetyl-CoA + Phenylacetyl-CoA | cytosol | - | k141_115_90 | -
FACOALP50t2pp: Fatty acid  CoA ligase  Phenyl pentanoate transport via vectoral Co A coupling | ATP [cytosol] + CoA [cytosol] + H+ [periplasm] + 5 phenylvaleric acid [periplasm] → AMP [cytosol] + H+ [cytosol] + Diphosphate [cytosol] + Phenyl Pentanoyl CoA Phe C50CoA [cytosol] | several | - | k141_118_112 | -
ACOAD17f: Acyl CoA dehydrogenase  Phenylpentanoyl CoA | FAD + Phenyl Pentanoyl CoA Phe C50CoA + 2 H+ ⇌ FADH2 + Phenyl pent 2 enoyl CoA | cytosol | - | k141_261_80 | -
ECOAH21: 3 hydroxyacyl CoA dehydratase  3 hydroxyphenylpentanoyl CoA | H2O + Phenyl pent 2 enoyl CoA ⇌ 3 Hydroxyphenylpentanoyl CoA | cytosol | - | k141_115_91 or k141_263_75 | -
HACD17i: 3 hydroxyacyl CoA dehydrogenase  3 oxophenypentanoyl CoA | 3 Hydroxyphenylpentanoyl CoA + NAD+ → 3 Oxophenylpentanoyl CoA + H+ + NADH | cytosol | - | k141_115_91 | -
KAT17: Acetyl CoA C acyltransferase  3 oxophenylpentaoyl CoA | 3 Oxophenylpentanoyl CoA + CoA → Acetyl-CoA + 3 Phenyl propionyl CoA Phe C30 CoA | cytosol | - | k141_115_90 | -
ACOAD19f: Acyl CoA dehydrogenase  Phenylpropionyl CoA | FAD + 3 Phenyl propionyl CoA Phe C30 CoA + 2 H+ ⇌ Cinnamoyl CoA + FADH2 | cytosol | - | k141_261_80 | -
CINNMCOAH: Cinnamoyl CoA Hydrolase | Cinnamoyl CoA + H2O → Trans-Cinnamate + CoA + H+ | cytosol | - | - | -
FACOALP60t2pp: Fatty acid  CoA ligase  Phenyl hexanoate transport via vectoral Co A coupling | ATP [cytosol] + CoA [cytosol] + H+ [periplasm] + 6 Phenylhexanoic acid [periplasm] → AMP [cytosol] + H+ [cytosol] + Phenyl Hexanoyl CoA Phe C160CoA [cytosol] + Diphosphate [cytosol] | several | - | k141_118_112 | -
FACOALP70t2pp: Fatty acid  CoA ligase  Phenyl heptanoate transport via vectoral Co A coupling | ATP [cytosol] + CoA [cytosol] + H+ [periplasm] + 7 Phenylheptanoic acid [periplasm] → AMP [cytosol] + H+ [cytosol] + Phenyl Heptanoyl CoA Phe C70CoA [cytosol] + Diphosphate [cytosol] | several | - | k141_118_112 | -
ACOAD15f: Acyl CoA dehydrogenase  Phenylheptanoyl CoA | FAD + Phenyl Heptanoyl CoA Phe C70CoA + 2 H+ ⇌ FADH2 + Phenyl hepta 2 enoyl CoA | cytosol | - | k141_261_80 | -
ECOAH19: 3 hydroxyacyl CoA dehydratase  3 hydroxyphenylheptanoyl CoA | H2O + Phenyl hepta 2 enoyl CoA ⇌ 3 Hydroxyphenylheptanoyl CoA | cytosol | - | k141_115_91 or k141_263_75 | -
HACD15i: 3 hydroxyacyl CoA dehydrogenase  3 oxophenyheptanoyl CoA | 3 Hydroxyphenylheptanoyl CoA + NAD+ → 3 Oxophenylheptanoyl CoA + H+ + NADH | cytosol | - | k141_115_91 | -
KAT15: Acetyl CoA C acyltransferase  3 oxophenylheptanoyl CoA | 3 Oxophenylheptanoyl CoA + CoA → Acetyl-CoA + Phenyl Pentanoyl CoA Phe C50CoA | cytosol | - | k141_115_90 | -
FACOALP80t2pp: Fatty acid  CoA ligase  Phenyl octanoate transport via vectoral Co A coupling | ATP [cytosol] + CoA [cytosol] + H+ [periplasm] + 8 Phenyloctanoic acid [periplasm] → AMP [cytosol] + H+ [cytosol] + Phenyl Octanoyl CoA Phe C80CoA [cytosol] + Diphosphate [cytosol] | several | - | k141_118_112 | -
FACOALP90t2pp: Fatty acid  CoA ligase  Phenyl nonanoate transport via vectoral Co A coupling | ATP [cytosol] + CoA [cytosol] + H+ [periplasm] + 9 Phenylnonanoic acid [periplasm] → AMP [cytosol] + H+ [cytosol] + Phenyl nonanoyl CoA Phe C90CoA [cytosol] + Diphosphate [cytosol] | several | - | k141_118_112 | -
ACOAD13f: Acyl CoA dehydrogenase  Phenylnonanoyl CoA | FAD + Phenyl nonanoyl CoA Phe C90CoA + 2 H+ ⇌ FADH2 + Phenyl nona 2 enoyl CoA | cytosol | - | k141_261_80 | -
ECOAH17: 3 hydroxyacyl CoA dehydratase  3 hydroxyphenylnonanoyl CoA | H2O + Phenyl nona 2 enoyl CoA ⇌ 3 Hydroxyphenylnonanoyl CoA | cytosol | - | k141_115_91 or k141_263_75 | -
HACD13i: 3 hydroxyacyl CoA dehydrogenase  3 oxophenynonanoyl CoA | 3 Hydroxyphenylnonanoyl CoA + NAD+ → 3 Oxophenylnonanoyl CoA + H+ + NADH | cytosol | - | k141_115_91 | -
KAT13: Acetyl CoA C acyltransferase  3 oxophenylnonanoyl CoA | 3 Oxophenylnonanoyl CoA + CoA → Acetyl-CoA + Phenyl Heptanoyl CoA Phe C70CoA | cytosol | - | k141_115_90 | -
FACOALT60t2pp: Fatty acid  CoA ligase  6 acetylthiohexanoate transport via vectoral Co A coupling | 6 acetylthiohexanoic acid [periplasm] + ATP [cytosol] + CoA [cytosol] + H+ [periplasm] → 6 Acetylthiohexanoyl CoA [cytosol] + AMP [cytosol] + H+ [cytosol] + Diphosphate [cytosol] | several | - | k141_118_112 | -
ACOAD20f: Acyl CoA dehydrogenase  6 acetylthiohexanoyl CoA | 6 Acetylthiohexanoyl CoA + FAD + 2 H+ ⇌ 6 acetylthiohex 2 enoyl CoA + FADH2 | cytosol | - | k141_261_80 | -
ECOAH23: 3 hydroxyacyl CoA dehydratase  3 hydroxy 6 acetylthiohexanoyl CoA | 6 acetylthiohex 2 enoyl CoA + H2O ⇌ 3 Hydroxy 6 acetylthiohexanoyl CoA | cytosol | - | k141_115_91 or k141_263_75 | -
HACD19i: 3 hydroxyacyl CoA dehydrogenase  3 oxo 6acetylthiohexanoyl CoA | 3 Hydroxy 6 acetylthiohexanoyl CoA + NAD+ → 3 Oxo 6 acetylthiohexanoyl CoA + H+ + NADH | cytosol | - | k141_115_91 | -
KAT19: Acetyl CoA C acyltransferase  3 oxo 6 acetylthiohexanoyl CoA | 3 Oxo 6 acetylthiohexanoyl CoA + CoA → 4 Acetylthiobutanoyl CoA + Acetyl-CoA | cytosol | - | k141_115_90 or k141_153_35 | -
ACOAD21f: Acyl CoA dehydrogenase  4 acetylthiobutanoyl CoA | 4 Acetylthiobutanoyl CoA + FAD + 2 H+ ⇌ 4 acetylthiobut 2 enoyl CoA + FADH2 | cytosol | - | k141_261_80 | -
ECOAH24: 3 hydroxyacyl CoA dehydratase  3 hydroxy 4 acetylthiobutanoyl CoA | 4 acetylthiobut 2 enoyl CoA + H2O ⇌ 3 Hydroxy 4 acetylthiobutanyl CoA | cytosol | - | k141_115_91 or k141_263_75 | -
HACD20i: 3 hydroxyacyl CoA dehydrogenase  3 oxo  11Z  octadecenyl CoA | 3 hydroxy 11Z octadecenyl CoA + NAD+ → 3 oxo 11Z octadecenyl CoA + H+ + NADH | cytosol | - | k141_115_91 | -
KAT20: Acetyl CoA C acyltransferase  cis hexadec 9 enoyl CoA | 3 oxo 11Z octadecenyl CoA + CoA → Acetyl-CoA + Hexadecenoyl-CoA (n-C16:1CoA) | cytosol | - | k141_115_90 or k141_153_35 | -
HACD21i: 3 hydroxyacyl CoA dehydrogenase  3 oxo  9Z  hexadecenyl CoA | S 3 hydroxy 9Z hexadecenyl CoA + NAD+ → 3 oxo 9Z hexadecenyl CoA + H+ + NADH | cytosol | - | k141_115_91 | -
KAT21: Acetyl CoA C acyltransferase  cis tetradec 7 enoyl CoA | 3 oxo 9Z hexadecenyl CoA + CoA → Acetyl-CoA + Tetradecenoyl-CoA (n-C14:1CoA) | cytosol | - | k141_115_90 or k141_153_35 | -
HACD22i: 3 hydroxyacyl CoA dehydrogenase  3 oxo  7Z  tetradecenyl CoA | S 3 hydroxy 7Z tetradecenyl CoA + NAD+ → 3 oxo 7Z tetradecenyl CoA + H+ + NADH | cytosol | - | k141_115_91 | -
KAT22: Acetyl CoA C acyltransferase  cis dodedec 5 enoyl CoA  C121d5 | 3 oxo 7Z tetradecenyl CoA + CoA → Acetyl-CoA + Cis dodedec 5 enoyl CoA | cytosol | - | k141_115_90 or k141_153_35 | -
HACD23i: 3 hydroxyacyl CoA dehydrogenase  3 oxo  5Z  dodedecenyl CoA | S 3 hydroxy 5Z dodedecenyl CoA + NAD+ → 3 oxo 5Z dodedecenyl CoA + H+ + NADH | cytosol | - | k141_115_91 | -
KAT23: Acetyl CoA C acyltransferase  cis dec 3 enoyl CoA  C101d3 | 3 oxo 5Z dodedecenyl CoA + CoA → Acetyl-CoA + 1-decanoyl-CoA | cytosol | - | k141_115_90 or k141_153_35 | -
23CTI1: Decenyl coa cis trans isomerization  cis dec 3 enoyl CoA | 1-decanoyl-CoA → Trans-Dec-2-enoyl-CoA + H+ | cytosol | - | k141_115_91 | -
HACD24i: 3 hydroxyacyl CoA dehydrogenase  3 oxo  9Z  octadecenyl CoA | S 3 hydroxy 9Z octadecenyl CoA + NAD+ → 3 oxo 9Z octadecenyl CoA + H+ + NADH | cytosol | - | k141_115_91 | -
KAT24: Acetyl CoA C acyltransferase  cis hexadec 7 enoyl CoA | 3 oxo 9Z octadecenyl CoA + CoA → Acetyl-CoA + Cis hexadec 7 enoyl CoA | cytosol | - | k141_115_90 or k141_153_35 | -
HACD25i: 3 hydroxyacyl CoA dehydrogenase  3 oxo  7Z  hexadecenyl CoA | S 3 hydroxy 7Z hexadecenyl CoA + NAD+ → 3 oxo 7Z hexadecenyl CoA + H+ + NADH | cytosol | - | k141_115_91 | -
KAT25: Acetyl CoA C acyltransferase  cis tetradec 5 enoyl CoA | 3 oxo 7Z hexadecenyl CoA + CoA → Acetyl-CoA + Cis tetradec 5 enoyl CoATetradecenoyl CoA n C141d5CoA | cytosol | - | k141_115_90 or k141_153_35 | -
HACD26i: 3 hydroxyacyl CoA dehydrogenase  3 oxo  5Z  tetradecenyl CoA | 3-hydroxy-(5Z)-dodecenoyl-CoA + NAD+ → 3 oxo 5Z tetradecenyl CoA + H+ + NADH | cytosol | - | k141_115_91 | -
KAT26: Acetyl CoA C acyltransferase  cis dodedec 3 enoyl CoA  C121d3 | 3 oxo 5Z tetradecenyl CoA + CoA → Acetyl-CoA + Cis dodedec 3 enoyl CoAdodedecenoyl CoA n C121d3CoA | cytosol | - | k141_115_90 or k141_153_35 | -
23CTI2: Dodecenyl coa cis trans isomerization  cis dodec 3 enoyl CoA | Cis dodedec 3 enoyl CoAdodedecenoyl CoA n C121d3CoA → Trans-Dodec-2-enoyl-CoA | cytosol | - | k141_115_91 | -
HACD27i: 3 hydroxyacyl CoA dehydrogenase  3 oxo  6Z  octadecenyl CoA | S 3 hydroxy 6Z octadecenyl CoA + NAD+ → 3 oxo 6Z octadecenyl CoA + H+ + NADH | cytosol | - | k141_115_91 | -
KAT27: Acetyl CoA C acyltransferase  cis hexadec 4 enoyl CoA | 3 oxo 6Z octadecenyl CoA + CoA → Acetyl-CoA + Cis hexadec 4 enoyl CoA | cytosol | - | k141_115_90 or k141_153_35 | -
HACD28i: 3 hydroxyacyl CoA dehydrogenase  3 oxo  4Z  hexadecenyl CoA | S 3 hydroxy 4Z hexadecenyl CoA + NAD+ → 3 oxo 4Z hexadecenyl CoA + H+ + NADH | cytosol | - | k141_115_91 | -
KAT28: Acetyl CoA C acyltransferase  cis tetradec 2 enoyl CoA | 3 oxo 4Z hexadecenyl CoA + CoA → Acetyl-CoA + Cis tetradec 2 enoyl CoATetradecenoyl CoA n C141 2Z CoA | cytosol | - | k141_115_90 or k141_153_35 | -
CTI1: Cis trans enoyl CoA isomerase  cis tetradec 2 enoyl CoA | Cis tetradec 2 enoyl CoATetradecenoyl CoA n C141 2Z CoA ⇌ Trans-Tetradec-2-enoyl-CoA | cytosol | - | - | -
HACD29i: 3 hydroxyacyl CoA dehydrogenase  3 oxo  9Z 12Z  octadec dienyl CoA | S 3 hydroxy 9Z 12Z octadecedienyl CoA + NAD+ → 3 oxo 9Z 12Z octadec dienyl CoA + H+ + NADH | cytosol | - | k141_115_91 | -
KAT29: Acetyl CoA C acyltransferase  cis cis hexadec 7 10 dienoyl CoA | 3 oxo 9Z 12Z octadec dienyl CoA + CoA → Acetyl-CoA + Cis cis hexadec 7 10 dienoyl CoA | cytosol | - | k141_115_90 or k141_153_35 | -
HACD30i: 3 hydroxyacyl CoA dehydrogenase  3 oxo  7Z 10Z  hexadec dienyl CoA | 3-hydroxy-(7Z,10Z)-hexadecadienoyl-CoA + NAD+ → 3-oxo-(7Z,10Z)-hexadecadienoyl-CoA + H+ + NADH | cytosol | - | k141_115_91 | -
KAT30: Acetyl CoA C acyltransferase  cis cis tetradec 5 8 dienoyl CoA | 3-oxo-(7Z,10Z)-hexadecadienoyl-CoA + CoA → Acetyl-CoA + Cis cis tetradec 5 8 dienoyl CoA | cytosol | - | k141_115_90 or k141_153_35 | -
HACD31i: 3 hydroxyacyl CoA dehydrogenase  3 oxo  5Z 8Z  tetradec dienyl CoA | S 3 hydroxy 5Z 8Z tetradecedienyl CoA + NAD+ → 3 oxo 5Z 8Z tetradec dienyl CoA + H+ + NADH | cytosol | - | k141_115_91 | -
KAT31: Acetyl CoA C acyltransferase  cis cis dodedec 3 6 dienoyl CoA | 3 oxo 5Z 8Z tetradec dienyl CoA + CoA → Acetyl-CoA + Cis cis dodedec 3 6 dienoyl CoA | cytosol | - | k141_115_90 or k141_153_35 | -
23CTI3: Cis trans isomerization  cis trans isomerization  3Z 6Z dodec dienoyl CoA | Cis cis dodedec 3 6 dienoyl CoA → Trans cis dodedec 2 6 dienoyl CoA | cytosol | - | k141_115_91 | -
HACD32i: 3 hydroxyacyl CoA dehydrogenase  3 oxo  6Z  dodedecenyl CoA | S 3 hydroxy 6Z dodedecenyl CoA + NAD+ → 3 oxo 6Z dodedecenyl CoA + H+ + NADH | cytosol | - | k141_115_91 | -
KAT32: Acetyl CoA C acyltransferase  4 cis decenoyl CoA | 3 oxo 6Z dodedecenyl CoA + CoA → Acetyl-CoA + 4 cis decenoyl CoA | cytosol | - | k141_115_90 or k141_153_35 | -
HACD33i: 3 hydroxyacyl CoA dehydrogenase  3 oxo  4Z  decenyl CoA | 3 Hydroxy 4Z decenoyl CoA + NAD+ → 3 oxo 4Z decenoyl CoA + H+ + NADH | cytosol | - | k141_115_91 | -

Genes: k141_115_91, k141_197_16, k141_261_80, k141_263_75, k141_243_9, k141_118_112, k141_135_3, k141_13_17, k141_201_22, k141_153_158, k141_18_1, k141_13_22, k141_219_23, k141_226_54, k141_115_90, k141_153_35